# Metabolic pathways - Sphingomonas nostoxanthinifaciens (part 6 of 6)
KEGG pathway snos01100
Organism: Sphingomonas nostoxanthinifaciens (Prokaryotes > Bacteria > Alphaproteobacteria > Sphingomonas)
The steps and any description are KEGG's general ones. This genome's genes are matched to them by orthology.
Only part of this genome's gene assignments is listed here.

Further reactions:
  N-Acylsphingosine <=> Glucosylceramide. Glucosylceramide + H2O <=> D-Glucose + N-Acylsphingosine (R01498, EC 3.2.1.45). Catalysed by glucosylceramidase: K8P63_03315.
  Reduced FMN <=> FMN. Reduced FMN + NADP+ <=> FMN + NADPH + H+ (R05706, EC 1.5.1.38). Catalysed by FMN reductase: K8P63_08710.
  S-(Hydroxymethyl)glutathione <=> S-Formylglutathione. S-(Hydroxymethyl)glutathione + NAD+ <=> S-Formylglutathione + NADH + H+ (R06983, EC 1.1.1.284). Catalysed by S-(hydroxymethyl)glutathione dehydrogenase / alcohol dehydrogenase: K8P63_19230.
  S-Formylglutathione <=> Formate. S-Formylglutathione + H2O <=> Formate + Glutathione (R00527, EC 3.1.2.12). Catalysed by S-formylglutathione hydrolase: fghA (K8P63_19235).
  Dopamine <=> 3,4-Dihydroxyphenylacetaldehyde. Dopamine + H2O + Oxygen <=> 3,4-Dihydroxyphenylacetaldehyde + Ammonia + Hydrogen peroxide (R04300, EC 1.4.3.4). Catalysed by monoamine oxidase: K8P63_10230.
  3-Methoxytyramine <=> 3-Methoxy-4-hydroxyphenylacetaldehyde. 3-Methoxytyramine + H2O + Oxygen <=> 3-Methoxy-4-hydroxyphenylacetaldehyde + Hydrogen peroxide + Ammonia (R04890, EC 1.4.3.4). Catalysed by monoamine oxidase: K8P63_10230.
  5-Oxoproline <=> L-Glutamate. ATP + 5-Oxoproline + 2 H2O <=> ADP + Orthophosphate + L-Glutamate (R00251, EC 3.5.2.9). Catalysed by 5-oxoprolinase (ATP-hydrolysing): K8P63_04045.
  Propanoate <=> Propanoyl-CoA. ATP + Propanoate + CoA <=> AMP + Diphosphate + Propanoyl-CoA (R00925, EC 6.2.1.1). Catalysed by acetyl-CoA synthetase: acs.
  Propanoate <=> Propanoyl phosphate. ATP + Propanoate <=> ADP + Propanoyl phosphate (R01353, EC 2.7.2.1). Catalysed by acetate kinase: K8P63_11730.
  N-Carbamoylputrescine <=> Putrescine. N-Carbamoylputrescine + H2O <=> Putrescine + CO2 + Ammonia (R01152, EC 3.5.1.53). Catalysed by N-carbamoylputrescine amidase: aguB (K8P63_19845).
  L-Noradrenaline <=> 3,4-Dihydroxymandelaldehyde. L-Noradrenaline + H2O + Oxygen <=> 3,4-Dihydroxymandelaldehyde + Ammonia + Hydrogen peroxide (R02532, EC 1.4.3.4). Catalysed by monoamine oxidase: K8P63_10230.
  3,4-Dihydroxymandelaldehyde <=> L-Adrenaline. L-Adrenaline + H2O + Oxygen <=> 3,4-Dihydroxymandelaldehyde + Methylamine + Hydrogen peroxide (R02919, EC 1.4.3.4). Catalysed by monoamine oxidase: K8P63_10230.
  L-Metanephrine <=> 3-Methoxy-4-hydroxyphenylglycolaldehyde. L-Metanephrine + H2O + Oxygen <=> 3-Methoxy-4-hydroxyphenylglycolaldehyde + Hydrogen peroxide + Methylamine (R04894, EC 1.4.3.4). Catalysed by monoamine oxidase: K8P63_10230.
  3,4-Dihydroxymandelaldehyde <=> 3,4-Dihydroxyphenylethyleneglycol. 3,4-Dihydroxyphenylethyleneglycol + NAD+ <=> 3,4-Dihydroxymandelaldehyde + NADH + H+ (R04880, EC 1.1.1.1). Catalysed by S-(hydroxymethyl)glutathione dehydrogenase / alcohol dehydrogenase: K8P63_19230; alcohol dehydrogenase, propanol-preferring: adhP.
  L-Normetanephrine <=> 3-Methoxy-4-hydroxyphenylglycolaldehyde. L-Normetanephrine + H2O + Oxygen <=> 3-Methoxy-4-hydroxyphenylglycolaldehyde + Ammonia + Hydrogen peroxide (R04893, EC 1.4.3.4). Catalysed by monoamine oxidase: K8P63_10230.
  L-Glutamate 5-semialdehyde <=> L-Glutamate. L-Glutamate 5-semialdehyde + NAD+ + H2O <=> L-Glutamate + NADH + H+ (R00245, EC 1.2.1.88). Catalysed by RHH-type transcriptional regulator, proline utilization regulon repressor / proline dehydrogenase / delta 1-pyrroline-5-carboxylate dehydrogenase: putA.
  3'-Phosphoadenylyl sulfate <=> Adenylyl sulfate. 3'-Phosphoadenylyl sulfate + H2O <=> Adenylyl sulfate + Orthophosphate (R00508, EC 3.1.3.7). Catalysed by 3'(2'), 5'-bisphosphate nucleotidase: cysQ (K8P63_01420).
  Parapyruvate <=> Pyruvate. Parapyruvate <=> 2 Pyruvate (R00008, EC 4.1.3.17). Catalysed by 4-hydroxy-4-methyl-2-oxoglutarate aldolase: ligK (K8P63_14340).
  D-Galactose <=> D-Galactono-1,4-lactone. D-Galactose + NAD+ <=> D-Galactono-1,4-lactone + NADH + H+ (R01094, EC 1.1.1.48). Catalysed by D-galactose 1-dehydrogenase: K8P63_08530.
  D-Galactose <=> D-Galactono-1,4-lactone. D-Galactose + NADP+ <=> D-Galactono-1,4-lactone + NADPH + H+ (R01097, EC 1.1.1.48). Catalysed by D-galactose 1-dehydrogenase: K8P63_08530.
  Lactose <=> alpha-D-Glucose + D-Galactose. Lactose + H2O <=> alpha-D-Glucose + D-Galactose (R01678, EC 3.2.1.23). Catalysed by beta-galactosidase: K8P63_11650.
  sn-Glycerol 3-phosphate <=> Glycerone phosphate. sn-Glycerol 3-phosphate + NAD+ <=> Glycerone phosphate + NADH + H+ (R00842, EC 1.1.1.94). Catalysed by glycerol-3-phosphate dehydrogenase (NAD(P)+): K8P63_19950.
  sn-Glycerol 3-phosphate <=> Glycerone phosphate. sn-Glycerol 3-phosphate + NADP+ <=> Glycerone phosphate + NADPH + H+ (R00844, EC 1.1.1.94). Catalysed by glycerol-3-phosphate dehydrogenase (NAD(P)+): K8P63_19950.
  sn-Glycerol 3-phosphate <=> Glycerol. ATP + Glycerol <=> ADP + sn-Glycerol 3-phosphate (R00847, EC 2.7.1.30). Catalysed by glycerol kinase: glpK (K8P63_12115).
  sn-Glycerol 3-phosphate <=> 1-Acyl-sn-glycerol 3-phosphate. Acyl phosphate + sn-Glycerol 3-phosphate <=> 1-Acyl-sn-glycerol 3-phosphate + Orthophosphate (R12241, EC 2.3.1.275). Catalysed by acyl phosphate:glycerol-3-phosphate acyltransferase: plsY (K8P63_02510).
  CDP-diacylglycerol <=> Phosphatidylglycerophosphate. CDP-diacylglycerol + sn-Glycerol 3-phosphate <=> CMP + Phosphatidylglycerophosphate (R01801, EC 2.7.8.5). Catalysed by CDP-diacylglycerol---glycerol-3-phosphate 3-phosphatidyltransferase: pgsA (K8P63_16550).
  D-Glucose 6-phosphate <=> D-Glucose. ATP + D-Glucose <=> ADP + D-Glucose 6-phosphate (R00299, EC 2.7.1.2). Catalysed by glucokinase: K8P63_14175.
  D-Glucose 6-phosphate <=> D-Fructose 6-phosphate (R00771, EC 5.3.1.9). Catalysed by transaldolase / glucose-6-phosphate isomerase: K8P63_14090.
  D-Ornithine <=> 5-Amino-2-oxopentanoic acid. D-Ornithine + 2-Oxo acid <=> 5-Amino-2-oxopentanoic acid + D-Amino acid (R02459, EC 2.6.1.21). Catalysed by D-alanine transaminase: K8P63_19850.
  Lactosylceramide <=> Glucosylceramide. Lactosylceramide + H2O <=> Glucosylceramide + D-Galactose (R03355, EC 3.2.1.23). Catalysed by beta-galactosidase: K8P63_11650.
  Glutathione <=> Cys-Gly. Glutathione + H2O <=> Cys-Gly + L-Glutamate (R00494, EC 3.4.19.13). Catalysed by gamma-glutamyltranspeptidase / glutathione hydrolase: K8P63_06690, ggt (K8P63_06825), K8P63_11205, K8P63_13735, K8P63_15520, K8P63_20145.
  Cys-Gly <=> Glycine + L-Cysteine. Cys-Gly + H2O <=> L-Cysteine + Glycine (R00899, EC 3.4.11.1, 3.4.11.2). Catalysed by leucyl aminopeptidase: K8P63_10910; aminopeptidase N: pepN (K8P63_00965).
  Glutathione <=> (5-L-Glutamyl)-L-amino acid. Glutathione + L-Amino acid <=> Cys-Gly + (5-L-Glutamyl)-L-amino acid (R01262, EC 2.3.2.2). Catalysed by gamma-glutamyltranspeptidase / glutathione hydrolase: K8P63_06690, ggt, K8P63_11205, K8P63_13735, K8P63_15520, K8P63_20145.
  R-S-Glutathione <=> R-S-Cysteinylglycine. R-S-Glutathione + H2O <=> R-S-Cysteinylglycine + L-Glutamate (R03916, EC 2.3.2.2). Catalysed by gamma-glutamyltranspeptidase / glutathione hydrolase: K8P63_06690, ggt, K8P63_11205, K8P63_13735, K8P63_15520, K8P63_20145.
  R-S-Cysteinylglycine <=> S-Substituted L-cysteine. R-S-Cysteinylglycine + H2O <=> S-Substituted L-cysteine + Glycine (R04951, EC 3.4.11.1, 3.4.11.2). Catalysed by leucyl aminopeptidase: K8P63_10910; aminopeptidase N: pepN.
  Glutathione disulfide <=> Glutathione. 2 Glutathione + NADP+ <=> Glutathione disulfide + NADPH + H+ (R00115, EC 1.8.1.7). Catalysed by glutathione reductase (NADPH): gorA (K8P63_13675).
  Glutathione disulfide <=> Glutathione. Hydrogen peroxide + 2 Glutathione <=> Glutathione disulfide + 2 H2O (R00274, EC 1.11.1.9). Catalysed by glutathione peroxidase: K8P63_04055.
  4-Carboxy-4-hydroxy-2-oxoadipate <=> Oxaloacetate. 4-Carboxy-4-hydroxy-2-oxoadipate <=> Oxaloacetate + Pyruvate (R00350, EC 4.1.3.17). Catalysed by 4-hydroxy-4-methyl-2-oxoglutarate aldolase: ligK.
  4-Hydroxy-2-oxoglutarate <=> Glyoxylate. 4-Hydroxy-2-oxoglutarate <=> Pyruvate + Glyoxylate (R00470, EC 4.1.3.42). Catalysed by 2-dehydro-3-deoxyphosphogluconate aldolase / (4S)-4-hydroxy-2-oxoglutarate aldolase: eda.
  L-Asparagine <=> L-Aspartate. L-Asparagine + H2O <=> L-Aspartate + Ammonia (R00485, EC 3.5.1.1). Catalysed by L-asparaginase / beta-aspartyl-peptidase: K8P63_09620.
  Nitrile <=> Ammonia. Nitrile + 2 H2O <=> Carboxylate + Ammonia (R00540, EC 3.5.5.1). Catalysed by nitrilase: K8P63_10660.
  L-Asparagine <=> L-Aspartate. ATP + L-Aspartate + L-Glutamine + H2O <=> AMP + Diphosphate + L-Asparagine + L-Glutamate (R00578, EC 6.3.5.4). Catalysed by asparagine synthase (glutamine-hydrolysing): asnB (K8P63_10325).
  ITP <=> IMP. ITP + H2O <=> IMP + Diphosphate (R00720, EC 3.6.1.66). Catalysed by XTP/dITP diphosphohydrolase: rdgB; nucleoside triphosphate diphosphatase: mazG.
  ITP <=> IDP. ATP + IDP <=> ADP + ITP (R00722, EC 2.7.4.6). Catalysed by nucleoside-diphosphate kinase: ndk.
  Ethanol <=> Acetaldehyde. Ethanol + NADP+ <=> Acetaldehyde + NADPH + H+ (R00746, EC 1.1.1.2). Catalysed by alcohol dehydrogenase (NADP+): K8P63_06225, K8P63_09665, K8P63_19275.
  Ethanol <=> Acetaldehyde. Ethanol + NAD+ <=> Acetaldehyde + NADH + H+ (R00754, EC 1.1.1.1). Catalysed by S-(hydroxymethyl)glutathione dehydrogenase / alcohol dehydrogenase: K8P63_19230; alcohol dehydrogenase, propanol-preferring: adhP.
  D-Ribose <=> D-Ribose 5-phosphate. ATP + D-Ribose <=> ADP + D-Ribose 5-phosphate (R01051, EC 2.7.1.15). Catalysed by ribokinase: K8P63_05725.
  ADP-ribose <=> D-Ribose 5-phosphate. ADP-ribose + H2O <=> AMP + D-Ribose 5-phosphate (R01054, EC 3.6.1.13, 3.6.1.-). Catalysed by ADP-ribose diphosphatase: K8P63_13975.
  Acyl-[acyl-carrier protein] <=> trans-2,3-Dehydroacyl-[acyl-carrier protein]. Acyl-[acyl-carrier protein] + NADP+ <=> trans-2,3-Dehydroacyl-[acyl-carrier protein] + NADPH + H+ (R01404, EC 1.3.1.10). Catalysed by enoyl-[acyl-carrier protein] reductase I: fabI.
  D-Xylose <=> D-Xylulose (R01432, EC 5.3.1.5). Catalysed by xylose isomerase: xylA.
  Cob(I)alamin <=> Cobamide coenzyme. ATP + Cob(I)alamin <=> Triphosphate + Cobamide coenzyme (R01492, EC 2.5.1.17). Catalysed by cob(I)alamin adenosyltransferase: K8P63_01205.
  Deoxycytidine <=> dCMP. dCMP + H2O <=> Deoxycytidine + Orthophosphate (R01664, EC 3.1.3.5). Catalysed by 5'/3'-nucleotidase: surE.
  Pyridoxal <=> Pyridoxamine. Pyridoxamine + H2O + Oxygen <=> Pyridoxal + Ammonia + Hydrogen peroxide (R01710, EC 1.4.3.5). Catalysed by pyridoxamine 5'-phosphate oxidase: pdxH.
  Pyridoxal <=> Pyridoxine. Pyridoxine + Oxygen <=> Pyridoxal + Hydrogen peroxide (R01711, EC 1.4.3.5). Catalysed by pyridoxamine 5'-phosphate oxidase: pdxH.
  (R)-S-Lactoylglutathione <=> (R)-Lactate. (R)-S-Lactoylglutathione + H2O <=> Glutathione + (R)-Lactate (R01736, EC 3.1.2.6). Catalysed by hydroxyacylglutathione hydrolase: K8P63_01135, gloB (K8P63_20165).
  O-Acetyl-L-homoserine <=> L-Homoserine. Acetyl-CoA + L-Homoserine <=> CoA + O-Acetyl-L-homoserine (R01776, EC 2.3.1.31). Catalysed by homoserine O-acetyltransferase/O-succinyltransferase: K8P63_11015, K8P63_13820.
  N-Methylhistamine <=> Methylimidazole acetaldehyde. N-Methylhistamine + H2O + Oxygen <=> Methylimidazole acetaldehyde + Ammonia + Hydrogen peroxide (R04674, EC 1.4.3.4). Catalysed by monoamine oxidase: K8P63_10230.
  Mannitol <=> D-Mannitol 1-phosphate. D-Mannitol 1-phosphate + H2O <=> Mannitol + Orthophosphate (R02167, EC 3.1.3.22). Catalysed by mannitol-1-/sugar-/sorbitol-6-phosphatase: K8P63_00725.
  Nicotinamide-beta-riboside <=> Nicotinamide D-ribonucleotide. Nicotinamide D-ribonucleotide + H2O <=> Nicotinamide-beta-riboside + Orthophosphate (R02323, EC 3.1.3.5). Catalysed by 5'/3'-nucleotidase: surE.
  Nicotinamide D-ribonucleotide <=> NAD+. NAD+ + H2O <=> AMP + Nicotinamide D-ribonucleotide (R00103, EC 3.6.1.22, 3.6.1.9). Catalysed by NAD+ diphosphatase: nudC; nucleoside triphosphate diphosphatase: mazG.
  Nicotinamide D-ribonucleotide <=> NAD+. ATP + Nicotinamide D-ribonucleotide <=> Diphosphate + NAD+ (R00137, EC 2.7.7.1, 2.7.7.18). Catalysed by nicotinate-nucleotide adenylyltransferase: K8P63_20040; HTH-type transcriptional regulator, transcriptional repressor of NAD biosynthesis genes: K8P63_08400.
  Nicotinamide D-ribonucleotide <=> Nicotinate D-ribonucleotide. Nicotinamide D-ribonucleotide + H2O <=> Nicotinate D-ribonucleotide + Ammonia (R02322, EC 3.5.1.42). Catalysed by nicotinamide-nucleotide amidase: K8P63_10575.
  Nicotinamide-beta-riboside <=> Nicotinamide D-ribonucleotide. ATP + Nicotinamide-beta-riboside <=> ADP + Nicotinamide D-ribonucleotide (R02324, EC 2.7.1.22). Catalysed by HTH-type transcriptional regulator, transcriptional repressor of NAD biosynthesis genes: K8P63_08400.
  L-Rhamnonate <=> 2-Dehydro-3-deoxy-L-rhamnonate. L-Rhamnonate <=> 2-Dehydro-3-deoxy-L-rhamnonate + H2O (R03774, EC 4.2.1.90). Catalysed by L-rhamnonate dehydratase: rhmD (K8P63_02110).
  2,4-Diketo-3-deoxy-L-fuconate <=> (S)-Lactate. 2,4-Diketo-3-deoxy-L-fuconate + H2O <=> (S)-Lactate + Pyruvate (R10691, EC 3.7.1.26). Catalysed by 2,4-didehydro-3-deoxy-L-rhamnonate hydrolase: K8P63_02105.
  Deoxycytidine <=> Deoxyuridine. Deoxycytidine + H2O <=> Deoxyuridine + Ammonia (R02485, EC 3.5.4.5). Catalysed by cytidine deaminase: K8P63_16245.
  Deoxyuridine <=> dUMP. ATP + Deoxyuridine <=> ADP + dUMP (R02099, EC 2.7.1.21). Catalysed by thymidine kinase: K8P63_02235.
  Deoxyuridine <=> dUMP. dUMP + H2O <=> Deoxyuridine + Orthophosphate (R02102, EC 3.1.3.5). Catalysed by 5'/3'-nucleotidase: surE.
  (R)-Lactaldehyde <=> Methylglyoxal. (R)-Lactaldehyde + NAD+ <=> Methylglyoxal + NADH + H+ (R02527, EC 1.1.1.79). Catalysed by glyoxylate/hydroxypyruvate reductase: K8P63_09175, K8P63_15550.
  (R)-S-Lactoylglutathione <=> Methylglyoxal. (R)-S-Lactoylglutathione <=> Glutathione + Methylglyoxal (R02530, EC 4.4.1.5). Catalysed by lactoylglutathione lyase: K8P63_15660, K8P63_20170.
  beta-D-Fructose 6-phosphate <=> alpha-D-Glucose 6-phosphate. alpha-D-Glucose 6-phosphate <=> beta-D-Fructose 6-phosphate (R02740, EC 5.3.1.9). Catalysed by transaldolase / glucose-6-phosphate isomerase: K8P63_14090.
  2-Deoxy-D-ribose 5-phosphate <=> Deoxyribose. 2-Deoxy-D-ribose 5-phosphate + ADP <=> Deoxyribose + ATP (R02750, EC 2.7.1.15). Catalysed by ribokinase: K8P63_05725.
  3-Oxoacyl-[acyl-carrier protein] <=> (3R)-3-Hydroxyacyl-[acyl-carrier protein]. (3R)-3-Hydroxyacyl-[acyl-carrier protein] + NADP+ <=> 3-Oxoacyl-[acyl-carrier protein] + NADPH + H+ (R02767, EC 1.1.1.100). Catalysed by 3-oxoacyl-[acyl-carrier protein] reductase: K8P63_00675, K8P63_07590, fabG.
  (3R)-3-Hydroxyacyl-[acyl-carrier protein] <=> trans-2,3-Dehydroacyl-[acyl-carrier protein]. (3R)-3-Hydroxyacyl-[acyl-carrier protein] <=> trans-2,3-Dehydroacyl-[acyl-carrier protein] + H2O (R10208, EC 4.2.1.59). Catalysed by 3-hydroxyacyl-[acyl-carrier-protein] dehydratase: fabZ.
  UDP-N-acetylmuramoyl-L-alanine <=> UDP-N-acetylmuramoyl-L-alanyl-D-glutamate. ATP + UDP-N-acetylmuramoyl-L-alanine + D-Glutamate <=> ADP + Orthophosphate + UDP-N-acetylmuramoyl-L-alanyl-D-glutamate (R02783, EC 6.3.2.9). Catalysed by UDP-N-acetylmuramoylalanine--D-glutamate ligase: murD (K8P63_01620).
  UDPMurNAc(oyl-L-Ala-D-gamma-Glu-L-Lys-D-Ala-D-Ala) <=> MurAc(oyl-L-Ala-D-gamma-Glu-L-Lys-D-Ala-D-Ala)-diphospho-undecaprenol. UDPMurNAc(oyl-L-Ala-D-gamma-Glu-L-Lys-D-Ala-D-Ala) + di-trans,poly-cis-Undecaprenyl phosphate <=> UMP + MurAc(oyl-L-Ala-D-gamma-Glu-L-Lys-D-Ala-D-Ala)-diphospho-undecaprenol (R05629, EC 2.7.8.13). Catalysed by phospho-N-acetylmuramoyl-pentapeptide-transferase: mraY.
  MurAc(oyl-L-Ala-D-gamma-Glu-L-Lys-D-Ala-D-Ala)-diphospho-undecaprenol <=> Undecaprenyl-diphospho-N-acetylmuramoyl-(N-acetylglucosamine)-L-alanyl-gamma-D-glutamyl-L-lysyl-D-alanyl-D-alanine. MurAc(oyl-L-Ala-D-gamma-Glu-L-Lys-D-Ala-D-Ala)-diphospho-undecaprenol + UDP-N-acetyl-alpha-D-glucosamine <=> Undecaprenyl-diphospho-N-acetylmuramoyl-(N-acetylglucosamine)-L-alanyl-gamma-D-glutamyl-L-lysyl-D-alanyl-D-alanine + UDP (R05662, EC 2.4.1.227). Catalysed by UDP-N-acetylglucosamine--N-acetylmuramyl-(pentapeptide) pyrophosphoryl-undecaprenol N-acetylglucosamine transferase: murG.
  XTP <=> Xanthosine 5'-phosphate. XTP + H2O <=> Xanthosine 5'-phosphate + Diphosphate (R02720, EC 3.6.1.66). Catalysed by XTP/dITP diphosphohydrolase: rdgB.
  5-Hydroxyindoleacetaldehyde <=> Serotonin. Serotonin + H2O + Oxygen <=> 5-Hydroxyindoleacetaldehyde + Ammonia + Hydrogen peroxide (R02908, EC 1.4.3.4). Catalysed by monoamine oxidase: K8P63_10230.
  Pantetheine <=> Pantetheine 4'-phosphate. ATP + Pantetheine <=> ADP + Pantetheine 4'-phosphate (R02971, EC 2.7.1.33). Catalysed by type I pantothenate kinase: coaA.
  UDP-N-acetylmuramoyl-L-alanine <=> UDP-N-acetylmuramate. ATP + UDP-N-acetylmuramate + L-Alanine <=> ADP + Orthophosphate + UDP-N-acetylmuramoyl-L-alanine (R03193, EC 6.3.2.8). Catalysed by UDP-N-acetylmuramate--alanine ligase: murC (K8P63_01635).
  2-Carboxy-2,5-dihydro-5-oxofuran-2-acetate <=> 2-Oxo-2,3-dihydrofuran-5-acetate. 2-Carboxy-2,5-dihydro-5-oxofuran-2-acetate <=> 2-Oxo-2,3-dihydrofuran-5-acetate + CO2 (R03470, EC 4.1.1.44). Catalysed by 4-carboxymuconolactone decarboxylase: K8P63_02595, K8P63_12365.
  3'-AMP <=> Adenosine. 3'-AMP + H2O <=> Adenosine + Orthophosphate (R01562, EC 3.1.3.6). Catalysed by 5'/3'-nucleotidase: surE.
  3'-UMP <=> Uridine. 3'-UMP + H2O <=> Uridine + Orthophosphate (R01877, EC 3.1.3.6). Catalysed by 5'/3'-nucleotidase: surE.
  Carbamate <=> Carbamoyl phosphate. ATP + Carbamate <=> ADP + Carbamoyl phosphate (R01395, EC 6.3.5.5). Catalysed by carbamoyl-phosphate synthase large subunit: carB; carbamoyl-phosphate synthase small subunit: carA.
  D-Allose 6-phosphate <=> D-Allulose 6-phosphate (R09030, EC 5.3.1.6). Catalysed by ribose 5-phosphate isomerase B: rpiB.
  L-Selenocysteine <=> L-Alanine + Hydrogen selenide. L-Selenocysteine + Reduced acceptor <=> Hydrogen selenide + L-Alanine + Acceptor (R03599, EC 4.4.1.16). Catalysed by cysteine desulfurase / selenocysteine lyase: K8P63_20110.
  Aminoacetone <=> Methylglyoxal. Aminoacetone + H2O + Oxygen <=> Methylglyoxal + Ammonia + Hydrogen peroxide (R02529, EC 1.4.3.4). Catalysed by monoamine oxidase: K8P63_10230.
  Phylloquinone <=> Phylloquinol. Phylloquinone + NADH + H+ <=> Phylloquinol + NAD+ (R03816, EC 1.6.5.2). Catalysed by NAD(P)H dehydrogenase (quinone): wrbA.
  Glutaminyl-tRNA <=> L-Glutamyl-tRNA(Gln). Glutaminyl-tRNA + L-Glutamate + Orthophosphate + ADP <=> L-Glutamyl-tRNA(Gln) + L-Glutamine + ATP + H2O (R03905, EC 6.3.5.7). Catalysed by aspartyl-tRNA(Asn)/glutamyl-tRNA(Gln) amidotransferase subunit A: gatA (K8P63_01130); aspartyl-tRNA(Asn)/glutamyl-tRNA(Gln) amidotransferase subunit B: gatB (K8P63_18700); aspartyl-tRNA(Asn)/glutamyl-tRNA(Gln) amidotransferase subunit C: gatC (K8P63_01125).
  3'-CMP <=> Cytidine. 3'-CMP + H2O <=> Cytidine + Orthophosphate (R02370, EC 3.1.3.6). Catalysed by 5'/3'-nucleotidase: surE.
  3-Hydroxyisovaleryl-CoA <=> 3-Methylcrotonyl-CoA. 3-Hydroxyisovaleryl-CoA <=> 3-Methylcrotonyl-CoA + H2O (R04137, EC 4.2.1.17). Catalysed by enoyl-CoA hydratase: K8P63_13275.
  (2S,3S)-3-Hydroxy-2-methylbutanoyl-CoA <=> 2-Methylbut-2-enoyl-CoA. (2S,3S)-3-Hydroxy-2-methylbutanoyl-CoA <=> 2-Methylbut-2-enoyl-CoA + H2O (R04204, EC 4.2.1.17). Catalysed by enoyl-CoA hydratase: K8P63_13275.
  4-Carboxy-4-hydroxy-2-oxoadipate <=> (1E)-4-Oxobut-1-ene-1,2,4-tricarboxylate. 4-Carboxy-4-hydroxy-2-oxoadipate <=> (1E)-4-Oxobut-1-ene-1,2,4-tricarboxylate + H2O (R04478, EC 4.2.1.83). Catalysed by 4-oxalmesaconate hydratase: K8P63_14315.
  5-Hydroxykynurenamine <=> 4,6-Dihydroxyquinoline. 5-Hydroxykynurenamine + H2O + Oxygen <=> 4,6-Dihydroxyquinoline + Ammonia + Hydrogen peroxide + H2O (R04908, EC 1.4.3.4). Catalysed by monoamine oxidase: K8P63_10230.
  L-Selenocystathionine <=> Selenohomocysteine. L-Selenocystathionine + H2O <=> Selenohomocysteine + Ammonia + Pyruvate (R04941, EC 4.4.1.13). Catalysed by cysteine-S-conjugate beta-lyase: metC.
  Selenohomocysteine <=> L-Selenomethionine. Selenohomocysteine + 5-Methyltetrahydropteroyltri-L-glutamate <=> L-Selenomethionine + Tetrahydropteroyltri-L-glutamate (R09365, EC 2.1.1.13, 2.1.1.14). Catalysed by 5-methyltetrahydrofolate--homocysteine methyltransferase: K8P63_10100, metH; 5-methyltetrahydropteroyltriglutamate--homocysteine methyltransferase: metE.
  L-Selenomethionine <=> Methaneselenol. L-Selenomethionine + H2O <=> Methaneselenol + Ammonia + 2-Oxobutanoate (R04770, EC 4.4.1.11). Catalysed by methionine-gamma-lyase: K8P63_00150.
  L-Selenomethionine <=> Selenomethionyl-tRNA(Met). ATP + L-Selenomethionine + tRNA(Met) <=> AMP + Diphosphate + Selenomethionyl-tRNA(Met) (R04773, EC 6.1.1.10). Catalysed by methionyl-tRNA synthetase: metG (K8P63_10295).
  D-Urobilinogen <=> Bilirubin beta-diglucuronide. Bilirubin beta-diglucuronide + 2 H2O + 3 Reduced acceptor <=> D-Urobilinogen + 2 D-Glucuronate + 3 Acceptor (R04979, EC 3.2.1.31). Catalysed by beta-glucuronidase: K8P63_18660.
  Guanosine 3'-phosphate <=> Guanosine. Guanosine 3'-phosphate + H2O <=> Guanosine + Orthophosphate (R02148, EC 3.1.3.6). Catalysed by 5'/3'-nucleotidase: surE.
  trans-3-Chloroallyl aldehyde <=> trans-3-Chloro-2-propene-1-ol. trans-3-Chloro-2-propene-1-ol + NAD+ <=> trans-3-Chloroallyl aldehyde + NADH + H+ (R05233, EC 1.1.1.1). Catalysed by S-(hydroxymethyl)glutathione dehydrogenase / alcohol dehydrogenase: K8P63_19230; alcohol dehydrogenase, propanol-preferring: adhP.
  cis-3-Chloroallyl aldehyde <=> cis-3-Chloro-2-propene-1-ol. cis-3-Chloro-2-propene-1-ol + NAD+ <=> cis-3-Chloroallyl aldehyde + NADH + H+ (R05234, EC 1.1.1.1). Catalysed by S-(hydroxymethyl)glutathione dehydrogenase / alcohol dehydrogenase: K8P63_19230; alcohol dehydrogenase, propanol-preferring: adhP.
  cis-2-Chloro-4-carboxymethylenebut-2-en-1,4-olide <=> 2-Chloromaleylacetate. cis-2-Chloro-4-carboxymethylenebut-2-en-1,4-olide + H2O <=> 2-Chloromaleylacetate (R05511, EC 3.1.1.45). Catalysed by carboxymethylenebutenolidase: K8P63_12425.
  4-Fluoromuconolactone <=> 2-Maleylacetate. 4-Fluoromuconolactone + H2O <=> 2-Maleylacetate + Hydrofluoric acid (R08121, EC 3.1.1.45). Catalysed by carboxymethylenebutenolidase: K8P63_12425.
  Linamarin <=> Acetone cyanohydrin. Linamarin + H2O <=> Acetone cyanohydrin + beta-D-Glucose (R10040, EC 3.2.1.21). Catalysed by beta-glucosidase: K8P63_03350, K8P63_06665, K8P63_08575, K8P63_11895, K8P63_12560, K8P63_17045; beta-glucosidase: K8P63_10485, K8P63_11455, K8P63_11890.
  (S)-2-Aminobutanoate <=> 2-Oxobutanoate. (S)-2-Aminobutanoate + 2-Oxoglutarate <=> 2-Oxobutanoate + L-Glutamate (R10991, EC 2.6.1.42). Catalysed by branched-chain amino acid aminotransferase: K8P63_18535.
  gamma-L-Glutamyl-L-2-aminobutyrate <=> Ophthalmate. ATP + gamma-L-Glutamyl-L-2-aminobutyrate + Glycine <=> ADP + Orthophosphate + Ophthalmate (R10994, EC 6.3.2.3). Catalysed by glutathione synthase: gshB.
  Acyl-[acyl-carrier protein] <=> Acyl phosphate. Acyl-[acyl-carrier protein] + Orthophosphate <=> Acyl phosphate + Acyl-carrier protein (R12240, EC 2.3.1.274). Catalysed by phosphate acyltransferase: plsX (K8P63_18295).
  Daidzin <=> Daidzein. Daidzin + H2O <=> Daidzein + beta-D-Glucose (R13051, EC 3.2.1.21). Catalysed by beta-glucosidase: K8P63_03350, K8P63_06665, K8P63_08575, K8P63_11895, K8P63_12560, K8P63_17045; beta-glucosidase: K8P63_10485, K8P63_11455, K8P63_11890.
  Acyl-[acyl-carrier protein] + Malonyl-[acyl-carrier protein] <=> 3-Oxoacyl-[acyl-carrier protein] + CO2 + Acyl-carrier protein (R02768, EC 2.3.1.179). Catalysed by 3-oxoacyl-[acyl-carrier-protein] synthase II: fabF.

Other genes on the map:
  petA (K8P63_02760): ubiquinol-cytochrome c reductase iron-sulfur subunit [K00411; EC 7.1.1.8]
  K8P63_02765: cytochrome b/b6 [K00412]
  K8P63_02770: cytochrome c1 [K00413]
  K8P63_14180: F0F1 ATP synthase subunit B [K02109]
  K8P63_14185: ATPase [K02109]
  atpA (K8P63_13530): F-type H+/Na+-transporting ATPase subunit alpha [K02111; EC 7.1.2.2, 7.2.2.1]
  atpD (K8P63_13545): F-type H+/Na+-transporting ATPase subunit beta [K02112; EC 7.1.2.2, 7.2.2.1]
  K8P63_13525: F0F1 ATP synthase subunit delta [K02113]
  K8P63_13535: F0F1 ATP synthase subunit gamma [K02115]
  K8P63_00500: cytochrome c oxidase assembly protein [K02258]
  ctaD (K8P63_00490): cytochrome c oxidase subunit I [K02274; EC 7.1.1.9]
  coxB (K8P63_00485): cytochrome c oxidase subunit II [K02275; EC 7.1.1.9]
  K8P63_00505: cytochrome c oxidase subunit 3 [K02276; EC 7.1.1.9]
  cyoC (K8P63_10535): cytochrome o ubiquinol oxidase subunit III [K02299]
  cyoD (K8P63_10530): cytochrome o ubiquinol oxidase subunit IV [K02300]
  K8P63_01600: penicillin-binding protein 2 [K03587; EC 3.4.16.4]
  mtgA (K8P63_08295): peptidoglycan glycosyltransferase [K03814; EC 2.4.99.28]
  K8P63_16730: PBP1A family penicillin-binding protein [K05366; EC 2.4.99.28, 3.4.16.4]
  mrdA (K8P63_15160): penicillin-binding protein 2 [K05515; EC 3.4.16.4]
  K8P63_10310: D-alanyl-D-alanine carboxypeptidase [K07258; EC 3.4.16.4]
  K8P63_08645: c-type cytochrome [K08738]
  K8P63_16405: cytochrome c family protein [K08738]

Modules complete in this genome:
  Valine/isoleucine biosynthesis, pyruvate => valine / 2-oxobutanoate => isoleucine (M00019)
  Cysteine biosynthesis, serine => cysteine (M00021)
  Shikimate pathway, phosphoenolpyruvate + erythrose-4P => chorismate (M00022)
  Tryptophan biosynthesis, chorismate => tryptophan (M00023)
  Histidine biosynthesis, PRPP => histidine (M00026)
  Ornithine biosynthesis, glutamate => ornithine (M00028)
  De novo purine biosynthesis, PRPP + glutamine => IMP (M00048)
  Adenine ribonucleotide biosynthesis, IMP => ADP,ATP (M00049)
  Guanine ribonucleotide biosynthesis, IMP => GDP,GTP (M00050)
  Pyrimidine ribonucleotide biosynthesis, UMP => UDP/UTP,CDP/CTP (M00052)
  Deoxyribonucleotide biosynthesis, ADP/GDP/CDP/UDP => dATP/dGTP/dCTP/dUTP (M00053)
  beta-Oxidation, acyl-CoA synthesis (M00086)
  NADH:quinone oxidoreductase, prokaryotes (M00144)
  Succinate dehydrogenase, prokaryotes (M00149)
  Citrate cycle, first carbon oxidation, oxaloacetate => 2-oxoglutarate (M00010)
  Citrate cycle, second carbon oxidation, 2-oxoglutarate => oxaloacetate (M00011)
  Glycolysis, core module involving three-carbon compounds (M00002)
  Gluconeogenesis, oxaloacetate => fructose-6P (M00003)
  Pentose phosphate pathway (Pentose phosphate cycle) (M00004)
  PRPP biosynthesis, ribose-5P => PRPP (M00005)
  Pentose phosphate pathway, oxidative phase, glucose-6P => ribulose-5P (M00006)
  NAD biosynthesis, aspartate => quinolinate => NAD (M00115)
  Pentose phosphate pathway, non-oxidative phase, fructose-6P => ribose-5P (M00007)
  Entner-Doudoroff pathway, glucose-6P => glyceraldehyde-3P + pyruvate (M00008)
  Proline biosynthesis, glutamate => proline (M00015)
  Lysine biosynthesis, succinyl-DAP pathway, aspartate => lysine (M00016)
  Biotin biosynthesis, pimeloyl-ACP/CoA => biotin (M00123)
  Assimilatory sulfate reduction, sulfate => H2S (M00176)
  Cytochrome bc1 complex respiratory unit (M00151)
  Cytochrome c oxidase, prokaryotes (M00155)
  UDP-Glc biosynthesis, Glc => UDP-Glc (M00549)
  Glycine cleavage system (M00621)
  Assimilatory nitrate reduction, nitrate => ammonia (M00531)
  Trehalose biosynthesis, D-glucose-1P => trehalose (M00565)
  Isoleucine biosynthesis, threonine => 2-oxobutanoate => isoleucine (M00570)
  Pimeloyl-ACP biosynthesis, BioC-BioH pathway, malonyl-ACP => pimeloyl-ACP (M00572)
  F-type ATPase, prokaryotes and chloroplasts (M00157)
  Leucine biosynthesis, 2-oxoisovalerate => 2-oxoisocaproate (M00432)
  Fatty acid biosynthesis, initiation (M00082)
  Fatty acid biosynthesis, elongation (M00083)
  CAM (Crassulacean acid metabolism), dark (M00168)
  Pyruvate oxidation, pyruvate => acetyl-CoA (M00307)
  CAM (Crassulacean acid metabolism), light (M00169)
  dTDP-L-Rha biosynthesis, Glc-1P => dTDP-L-Rha (M00793)
  Glycogen biosynthesis, glucose-1P => glycogen/starch (M00854)
  Lipoic acid biosynthesis, plants and bacteria, octanoyl-ACP => dihydrolipoyl-E2/H (M00881)
  Pyrimidine deoxyribonucleotide biosynthesis, UDP => dTTP (M00938)
  Proline degradation, proline => glutamate (M00970)
  UDP-GlcNAc biosynthesis, prokaryotes, Fru-6P => UDP-GlcNAc (M00909)
  Adenine ribonucleotide degradation, AMP => Urate (M00958)
  UDP-MurNAc biosynthesis, Fru-6P => UDP-MurNAc (M00995)
  GDP-L-Col biosynthesis, GDP-Man => GDP-L-Col (M01017)

Related pathways:
  Glycolysis / Gluconeogenesis; Citrate cycle (TCA cycle); Pentose phosphate pathway; Pentose and glucuronate interconversions; Fructose and mannose metabolism; Galactose metabolism; Ascorbate and aldarate metabolism; Fatty acid biosynthesis; Fatty acid degradation; Steroid biosynthesis; Ubiquinone and other terpenoid-quinone biosynthesis; Oxidative phosphorylation; Arginine biosynthesis; Purine metabolism; Pyrimidine metabolism; Alanine, aspartate and glutamate metabolism; Glycine, serine and threonine metabolism; Monobactam biosynthesis; Cysteine and methionine metabolism; Valine, leucine and isoleucine degradation; Valine, leucine and isoleucine biosynthesis; Lysine biosynthesis; Lysine degradation; Arginine and proline metabolism; Carbapenem biosynthesis; Histidine metabolism; Tyrosine metabolism; Phenylalanine metabolism; Chlorocyclohexane and chlorobenzene degradation; Benzoate degradation; Fluorobenzoate degradation; Tryptophan metabolism; Phenylalanine, tyrosine and tryptophan biosynthesis; Novobiocin biosynthesis; Taurine and hypotaurine metabolism; Phosphonate and phosphinate metabolism; Selenocompound metabolism; Cyanoamino acid metabolism; D-Amino acid metabolism; Glutathione metabolism; Starch and sucrose metabolism; Other glycan degradation; Amino sugar and nucleotide sugar metabolism; Streptomycin biosynthesis; Polyketide sugar unit biosynthesis; Acarbose and validamycin biosynthesis; Lipopolysaccharide biosynthesis; O-Antigen nucleotide sugar biosynthesis; Exopolysaccharide biosynthesis; Peptidoglycan biosynthesis; Teichoic acid biosynthesis; Glycerolipid metabolism; Inositol phosphate metabolism; Glycerophospholipid metabolism; alpha-Linolenic acid metabolism; Sphingolipid metabolism; Pyruvate metabolism; Toluene degradation; Chloroalkane and chloroalkene degradation; Naphthalene degradation; Aminobenzoate degradation; Glyoxylate and dicarboxylate metabolism; Nitrotoluene degradation; Propanoate metabolism; Butanoate metabolism; C5-Branched dibasic acid metabolism; One carbon pool by folate; Methane metabolism; Carbon fixation by Calvin cycle; Other carbon fixation pathways; Thiamine metabolism; Riboflavin metabolism; Vitamin B6 metabolism; Nicotinate and nicotinamide metabolism; Pantothenate and CoA biosynthesis; Biotin metabolism; Lipoic acid metabolism; Folate biosynthesis; Porphyrin metabolism; Terpenoid backbone biosynthesis; Carotenoid biosynthesis; Pinene, camphor and geraniol degradation; Sesquiterpenoid and triterpenoid biosynthesis; Nitrogen metabolism; Sulfur metabolism; Caprolactam degradation; Degradation of flavonoids; Biosynthesis of various plant secondary metabolites; Biosynthesis of unsaturated fatty acids; Biosynthesis of vancomycin group antibiotics; Biosynthesis of type II polyketide products
